map00710 in an organism or community that the file does not name
Subsystem of Methanothermobacter_A_sp_ (MetabioinfomicsLab/Sanguineti_2025_code), a genome-scale metabolic model of an organism or community that the file does not name. It holds 15 reactions and 9 genes.

reaction | equation | compartment | EC | gene rule | PMID
rxn00248_c0: (S)-malate:NAD+ oxidoreductase | NAD + L-Malate <=> H+ + NADH + Oxaloacetate | cytosol | 1.1.1.37 | mca_mca_bin_63425_contig_68155_1123_2058 | -
rxn00162_c0: oxaloacetate carboxy-lyase (pyruvate-forming) | H+ + Oxaloacetate => CO2 + Pyruvate | cytosol | 4.1.1.3, 7.2.4.2, 4.1.1.112 | mca_mca_bin_63425_contig_92596_1_1467 | -
rxn00151_c0: ATP:pyruvate,phosphate phosphotransferase | Pyruvate + ATP + Phosphate => 2 H+ + PPi + AMP + Phosphoenolpyruvate | cytosol | 2.7.9.1 | mca_mca_bin_63425_contig_85769_7886_10096 | -
rxn00251_c0: phosphate:oxaloacetate carboxy-lyase (adding phosphate;phosphoenolpyruvate-forming) | CO2 + H2O + Phosphoenolpyruvate => H+ + Phosphate + Oxaloacetate | cytosol | 4.1.1.31 | mca_mca_bin_63425_contig_11079_5394_6836 | -
rxn00260_c0: L-Aspartate:2-oxoglutarate aminotransferase | 2-Oxoglutarate + L-Aspartate <=> Oxaloacetate + L-Glutamate | cytosol | 2.6.1.1 | mca_mca_bin_63425_contig_180027_48_1082 | -
rxn00493_c0: L-Phenylalanine:2-oxoglutarate aminotransferase | 2-Oxoglutarate + L-Phenylalanine <=> L-Glutamate + Phenylpyruvate | cytosol | 2.6.1.1 | mca_mca_bin_63425_contig_11474_1425_334 or mca_mca_bin_63425_contig_180027_48_1082 | -
rxn00527_c0: L-Tyrosine:2-oxoglutarate aminotransferase | 2-Oxoglutarate + L-Tyrosine <=> L-Glutamate + p-hydroxyphenylpyruvate | cytosol | 2.6.1.1 | mca_mca_bin_63425_contig_11474_1425_334 or mca_mca_bin_63425_contig_180027_48_1082 | -
rxn00647_c0: L-Cysteine:2-oxoglutarate aminotransferase | 2-Oxoglutarate + L-Cysteine <=> L-Glutamate + Mercaptopyruvate | cytosol | 2.6.1.1 | mca_mca_bin_63425_contig_180027_48_1082 | -
rxn01757_c0: L-Cysteate:2-oxoglutarate aminotransferase | 2-Oxoglutarate + L-Cysteate <=> L-Glutamate + 3-Sulfopyruvate | cytosol | 2.6.1.1 | mca_mca_bin_63425_contig_180027_48_1082 | -
rxn01906_c0: 3-Sulfino-L-alanine:2-oxoglutarate aminotransferase | 2-Oxoglutarate + 3-Sulfinoalanine <=> L-Glutamate + 3-Sulfinopyruvate | cytosol | 2.6.1.1 | mca_mca_bin_63425_contig_180027_48_1082 | -
rxn15507_c0: L-erythro-4-Hydroxyglutamate:2-oxoglutarate aminotransferase | 2-Oxoglutarate + (2S,4R)-2-amino-4-hydroxypentanedioate <=> L-Glutamate + (2R)-2-hydroxy-4-oxopentanedioate | cytosol | 2.6.1.1 | mca_mca_bin_63425_contig_180027_48_1082 | -
rxn00777_c0: D-ribose-5-phosphate aldose-ketose-isomerase | ribose-5-phosphate <=> D-Ribulose5-phosphate | cytosol | 5.3.1.6 | mca_mca_bin_63425_contig_42486_853_209 | -
rxn15114_c0: D-ribose-5-phosphate aldose-ketose-isomerase | alpha-D-Ribose 5-phosphate <=> D-Ribulose5-phosphate | cytosol | 5.3.1.6 | mca_mca_bin_63425_contig_42486_853_209 | -
rxn01100_c0: ATP:3-phospho-D-glycerate 1-phosphotransferase | ATP + 3-Phosphoglycerate <=> ADP + 1,3-Bisphospho-D-glycerate | cytosol | 2.7.2.3 | mca_mca_bin_63425_contig_50764_2112_913 | -
rxn00782_c0: D-Glyceraldehyde-3-phosphate:NADP+ oxidoreductase(phosphorylating) | H+ + NADPH + 1,3-Bisphospho-D-glycerate => Phosphate + NADP + Glyceraldehyde3-phosphate | cytosol | 1.2.1.13 | mca_mca_bin_63425_contig_75396_1853_3250 | -

Genes: mca_mca_bin_63425_contig_85769_7886_10096, mca_mca_bin_63425_contig_92596_1_1467, mca_mca_bin_63425_contig_68155_1123_2058, mca_mca_bin_63425_contig_11079_5394_6836, mca_mca_bin_63425_contig_180027_48_1082, mca_mca_bin_63425_contig_11474_1425_334, mca_mca_bin_63425_contig_42486_853_209, mca_mca_bin_63425_contig_75396_1853_3250, mca_mca_bin_63425_contig_50764_2112_913